Pathway: Phosphonate and phosphinate metabolism - Citrobacter sp. TBCP-5362
KEGG pathway ciq00440
Organism: Citrobacter sp. TBCP-5362 (Prokaryotes > Bacteria > Enterobacteria > Citrobacter)
Projected from a reference pathway through KEGG orthologs, so not all of it need apply to this organism.
Only part of this genome's gene assignments is listed here.
Class: Metabolism > Metabolism of other amino acids

Natural products containing carbon-phosphorous bonds, so-called C-P compounds, are derivatives of phosphonate and phosphinate with substitution of alkyl group for hydrogen of phosphorus-hydrogen bonds. C-P compounds have been found in many organisms, but only protists and bacteria, mostly Actinobacteria, have biosynthetic capacity. A common reaction in the biosynthetic pathway is C-P bond forming reaction from phosphoenolpyruvate (PEP) to phosphonopyruvate (PnPy) catalyzed by PEP phosphomutase. 2-Aminoethylphosphonate (AEP) is the most abundant C-P compound in the natural world. AEP derivatives include phosphonoprotein, phosphonoglycan, and phosphonolipid. Other known C-P compounds are bioactive substances used in medicine (antibiotics) and agriculture (herbicide) such as fosfomycin, FR-33289, rhizocticin, and bialaphos.

Reactions
* Methylphosphonate => alpha-D-Ribose 1-methylphosphonate 5-triphosphate. ATP + Methylphosphonate <=> alpha-D-Ribose 1-methylphosphonate 5-triphosphate + Adenine (R10185, EC 2.7.8.37). Catalysed by alpha-D-ribose 1-methylphosphonate 5-triphosphate synthase subunit PhnL: phnL (FD428_19720); alpha-D-ribose 1-methylphosphonate 5-triphosphate synthase subunit PhnH: phnH (FD428_19695); alpha-D-ribose 1-methylphosphonate 5-triphosphate synthase subunit PhnG: phnG (FD428_19690).
* alpha-D-Ribose 1-methylphosphonate 5-triphosphate => alpha-D-Ribose 1-methylphosphonate 5-phosphate. alpha-D-Ribose 1-methylphosphonate 5-triphosphate + H2O <=> alpha-D-Ribose 1-methylphosphonate 5-phosphate + Diphosphate (R10186, EC 3.6.1.63). Catalysed by alpha-D-ribose 1-methylphosphonate 5-triphosphate diphosphatase: phnM (FD428_19725).
* alpha-D-Ribose 1,2-cyclic phosphate 5-phosphate => D-Ribose 1,5-bisphosphate. alpha-D-Ribose 1,2-cyclic phosphate 5-phosphate + H2O <=> D-Ribose 1,5-bisphosphate (R10205, EC 3.1.4.55). Catalysed by phosphoribosyl 1,2-cyclic phosphate phosphodiesterase: phnP (FD428_19740).
* 2-Aminoethylphosphonate => 2-Acetamidoethylphosphonate. Acetyl-CoA + 2-Aminoethylphosphonate <=> 2-Acetamidoethylphosphonate + CoA (R11479, EC 2.3.1.280). Catalysed by (aminoalkyl)phosphonate N-acetyltransferase / [protein]-L-lysine N-acetyltransferase: phnO (FD428_19735).
